beta-Alanine metabolism - Pontibacillus sp. ALD_SL1
KEGG pathway pona00410
Organism: Pontibacillus sp. ALD_SL1 (Prokaryotes > Bacteria > Bacilli > Pontibacillus)
Derived from the reference map by orthology, which does not show that the pathway is active here.
Only part of this genome's gene assignments is listed here.
Class: Metabolism > Metabolism of other amino acids

Reactions:
beta-Alanine <=> 3-Oxopropanoate. beta-Alanine + 2-Oxoglutarate <=> 3-Oxopropanoate + L-Glutamate (R00908, EC 2.6.1.19). Catalysed by 4-aminobutyrate aminotransferase: IMZ31_15835.
